# Ribosome biogenesis in eukaryotes - Marinobacter nauticus VT8
KEGG pathway maq03008
Organism: Marinobacter nauticus VT8 (Prokaryotes > Bacteria > other Gammaproteobacteria > Marinobacter)
Genes are placed on KEGG's reference pathway by orthology. The organism may not use every step.
Class: Genetic Information Processing > Translation

Genes:
* Maqu_2245: RNAse III [K03685; EC 3.1.26.3]
* Maqu_2776: Exonuclease, RNase T and DNA polymerase III [K13288; EC 3.1.-.-]
